Isoleucine Biosynthesis (SMP0399198)

Organism: Desulfovibrio sp. 3_1_syn3
Category: Metabolite Pathway / Metabolic
Propagated by homology from SMP0000838

Description
Isoleucine biosynthesis begins with L-threonine from the threonine biosynthesis pathway. L-threonine interacts with threonine dehydratase biosynthetic releasing water, a hydrogen ion and (2Z)-2-aminobut-2-enoate. The latter is isomerized into a 2-iminobutanoate which interacts with water and a hydrogen ion spontaneously, resulting in the release of ammonium and 2-ketobutyric acid. 2-ketobutyric acid reacts with pyruvic acid and hydrogen ions through an acetohydroxybutanoate synthase / acetolactate synthase 2 resulting in carbon dioxide and (S)-2-Aceto-2-hydroxybutanoic acid. (S)-2-Aceto-2-hydroxybutanoic acid is reduced by an NADPH driven acetohydroxy acid isomeroreductase releasing NADP and acetohydroxy acid isomeroreductase. The latter compound is dehydrated by a dihydroxy acid dehydratase resulting in 3-methyl-2-oxovaleric acid. This compound reacts in a reversible reaction with L-glutamic acid through a Branched-chain-amino-acid aminotransferase resulting in oxoglutaric acid and L-isoleucine. L-isoleucine can also be transported into the cytoplasm through two different methods: a branched chain amino acid ABC transporter or a branched chain amino acid transporter BrnQy.